beta-Alanine metabolism - Staphylococcus aureus M1 (MRSA)
KEGG pathway saum00410
Organism: Staphylococcus aureus M1 (MRSA) (Prokaryotes > Bacteria > Bacilli > Staphylococcus)
Derived from the reference map by orthology, which does not show that the pathway is active here.
Class: Metabolism > Metabolism of other amino acids

Reactions
beta-Alanine <=> 3-Oxopropanoate. beta-Alanine + 2-Oxoglutarate <=> 3-Oxopropanoate + L-Glutamate (R00908, EC 2.6.1.19). Catalysed by 4-aminobutyrate aminotransferase: BN843_26400.
beta-Alanine => Pantothenate. ATP + (R)-Pantoate + beta-Alanine <=> AMP + Diphosphate + Pantothenate (R02473, EC 6.3.2.1). Catalysed by pantoate--beta-alanine ligase: BN843_26340.
L-Aspartate => beta-Alanine. L-Aspartate <=> beta-Alanine + CO2 (R00489, EC 4.1.1.11). Catalysed by aspartate 1-decarboxylase: BN843_26330.
3-Aminopropanal => beta-Alanine. 3-Aminopropanal + NAD+ + H2O <=> beta-Alanine + NADH + H+ (R00904, EC 1.2.1.3). Catalysed by aldehyde dehydrogenase (NAD+): BN843_1730, BN843_21590.
4-Aminobutyraldehyde => 4-Aminobutanoate. 4-Aminobutyraldehyde + NAD+ + H2O <=> 4-Aminobutanoate + NADH + H+ (R02549, EC 1.2.1.3). Catalysed by aldehyde dehydrogenase (NAD+): BN843_1730, BN843_21590.
